Organism: Homo sapiens
Category: Metabolic

Description:
A triglyceride (TG, triacylglycerol, TAG, or triacylglyceride) is an ester derived from glycerol and three fatty acids. Triglycerides are the main constituents of body fat in humans and other animals, as well as vegetable fat. They are also present in the blood to enable the bidirectional transference of adipose fat and blood glucose from the liver, and are a major component of human skin oils. (Wikipedia) De novo biosynthesis of triglycerides is also known as the phosphatidic acid pathway, and it is mainly associated with the liver and adipose tissue. All membrane-localized enzymes are coloured dark green in the image. First, dihydroxyacetone phosphate (or glycerone phosphate) from glycolysis is used by the cytosolic enzyme glycerol-3-phosphate dehydrogenase [NAD(+)] to synthesize sn-glycerol 3-phosphate. Second, the mitochondrial outer membrane enzyme glycerol-3-phosphate acyltransferase esterifies an acyl-group to the sn-1 position of sn-glycerol 3-phosphate to form 1-acyl-sn-glycerol 3-phosphate (lysophosphatidic acid or LPA). The next three steps are localized to the endoplasmic reticulum membrane. The enzyme 1-acyl-sn-glycerol-3-phosphate acyltransferase converts LPA into phosphatidic acid (1,2-diacyl-sn-glycerol 3-phosphate) by esterifying an acyl-group to the sn-2 position of the glycerol backbone. Next, magnesium-dependent phosphatidate phosphatase catalyzes the conversion of phosphatidic acid into diacylglycerol. Last, the enzyme diacylglycerol O-acyltransferase synthesizes triacylglycerol from diacylglycerol and a fatty acyl-CoA.

Proteins:
Glycerol-3-phosphate acyltransferase 1, mitochondrial (GPAM, Q9HCL2); Glycerol-3-phosphate dehydrogenase [NAD(+)], cytoplasmic (GPD1, P21695); 1-acyl-sn-glycerol-3-phosphate acyltransferase alpha (AGPAT1, Q99943); Diacylglycerol O-acyltransferase 1 (DGAT1, O75907); Phosphatidate phosphatase LPIN1 (LPIN1, Q14693)

Metabolites:
Coenzyme A; DG(22:0/20:4(8Z,11Z,14Z,17Z)/0:0); Dihydroxyacetone phosphate; Docosanoyl-CoA; Eicosatetraenoyl-CoA; Glycerol 3-phosphate; Hydrogen Ion; LPA(22:0/0:0); NAD; NADH; Nervonoyl-CoA; PA(22:0/20:4(8Z,11Z,14Z,17Z)); Phosphate; TG(22:0/20:4(8Z,11Z,14Z,17Z)/24:1(15Z)); Water

Steps:
1. NADH + Dihydroxyacetone phosphate + Hydrogen Ion => NAD + Glycerol 3-phosphate; catalyst: Glycerol-3-phosphate dehydrogenase [NAD(+)], cytoplasmic (GPD1)
2. Docosanoyl-CoA + Glycerol 3-phosphate => Coenzyme A + LPA(22:0/0:0); catalyst: Glycerol-3-phosphate acyltransferase 1, mitochondrial (GPAM)
3. Eicosatetraenoyl-CoA + LPA(22:0/0:0) => Coenzyme A + PA(22:0/20:4(8Z,11Z,14Z,17Z)); catalyst: 1-acyl-sn-glycerol-3-phosphate acyltransferase alpha (AGPAT1)
4. Water + PA(22:0/20:4(8Z,11Z,14Z,17Z)) => Phosphate + DG(22:0/20:4(8Z,11Z,14Z,17Z)/0:0); catalyst: Phosphatidate phosphatase LPIN1 (LPIN1)
5. Nervonoyl-CoA + DG(22:0/20:4(8Z,11Z,14Z,17Z)/0:0) => Coenzyme A + TG(22:0/20:4(8Z,11Z,14Z,17Z)/24:1(15Z)); catalyst: Diacylglycerol O-acyltransferase 1 (DGAT1)

Linked pathways:
Glycolysis via Dihydroxyacetone phosphate

References:
PMID 18238778, PMID 21873652, PMID 16214399, PMID 8944226, PMID 24549054, PMID 7772607, PMID 14702039, PMID 17974005

Pathway: De Novo Triacylglycerol Biosynthesis TG(22:0/20:4(8Z,11Z,14Z,17Z)/24:1(15Z)) (SMP0019993, PW020868)